AGORA 1.03 Eubacterium siraeum 70/3: Starch and sucrose metabolism
Organism: Eubacterium siraeum 70/3
14 reactions and 12 genes.

1. Amylomaltase (maltotriose) (AMALT1), EC 2.4.1.25
   Maltose + maltotriose → D-glucose + Maltotetraose  (cytosol)
   Genes: 657319.3.peg.2645 or 657319.3.peg.38 or 657319.3.peg.699

2. beta-glucosidase (methyl-alpha-D-glucoside) (MADGBG)
   H2O + alpha-Methyl-D-glucoside ⇌ D-glucose + methanol  (cytosol)
   Genes: 657319.3.peg.1232 or 657319.3.peg.454 or 657319.3.peg.637

3. beta-glucosidase (MBDGBG)
   H2O + beta-Methylglucoside ⇌ D-glucose + methanol  (cytosol)
   Genes: 657319.3.peg.1232 or 657319.3.peg.454 or 657319.3.peg.637

4. Amylomaltase (maltotetraose) (AMALT2), EC 2.4.1.25
   Maltose + Maltotetraose → D-glucose + maltopentaose  (cytosol)
   Genes: 657319.3.peg.2645 or 657319.3.peg.38 or 657319.3.peg.699

5. Amylomaltase (maltopentaose) (AMALT3), EC 2.4.1.25
   Maltose + maltopentaose → D-glucose + Maltohexaose  (cytosol)
   Genes: 657319.3.peg.2645 or 657319.3.peg.38 or 657319.3.peg.699

6. Amylomaltase (maltohexaose) (AMALT4), EC 2.4.1.25
   Maltose + Maltohexaose → D-glucose + maltoheptaose  (cytosol)
   Genes: 657319.3.peg.2645 or 657319.3.peg.38 or 657319.3.peg.699

7. Alpha-Amylase, Extracellular (Strch1 -> Strch2) (AMY1e)
   8 H2O + starch, structure 1 (1,6-{7[1,4-Glc], 4[1,4-Glc]}) → 8 D-glucose + starch, structure 2 (1,6-{2[1,4-Glc], [1,4-Glc]})  (extracellular space)

8. Oligo-1, 6-Glucosidase (Strch2 ->Strch3), Extracellular (O16G2e)
   H2O + starch, structure 2 (1,6-{2[1,4-Glc], [1,4-Glc]}) → D-glucose + Maltose  (extracellular space)

9. 1,4-beta-D-Glucan glucohydrolase (BGLA), EC 3.2.1.21, 3.2.1.74
   cellobiose + H2O → 2 D-glucose  (cytosol)
   Genes: 657319.3.peg.1232 or 657319.3.peg.454 or 657319.3.peg.637

10. 1,4-beta-D-Glucan glucohydrolase, reversible (BGLAr)
   cellobiose + H2O ⇌ 2 beta D-glucose  (cytosol)
   Genes: 657319.3.peg.1232 or 657319.3.peg.454 or 657319.3.peg.637

11. beta-fructofuranosidase (FFSD), EC 3.2.1.26
   H2O + Sucrose 6-phosphate → D-Fructose + D-Glucose 6-phosphate  (cytosol)
   Genes: 657319.3.peg.2117

12. Glucose-1-phosphate cytidylyltransferase (EC 2.7.7.33) (G1PCT)
   CTP + D-Glucose 1-phosphate + H+ ⇌ CDPglucose + Diphosphate  (cytosol)
   Genes: 657319.3.peg.2011

13. Glycogen phosphorylase (GLCP3)
   Glycogen + H+ + phosphate ⇌ D-Glucose 1-phosphate + glycogen(n-1)  (cytosol)
   Genes: 657319.3.peg.1425 or 657319.3.peg.2646 or 657319.3.peg.700

14. Glycogen synthase ADPGlc (GLCS3)
   ADP alpha-D-glucoside(2-) + glycogen(n-1) ⇌ ADP + Glycogen  (cytosol)
   Genes: 657319.3.peg.647

Genes: 657319.3.peg.2645, 657319.3.peg.38, 657319.3.peg.699, 657319.3.peg.1232, 657319.3.peg.454, 657319.3.peg.637, 657319.3.peg.2117, 657319.3.peg.2011, 657319.3.peg.1425, 657319.3.peg.2646, 657319.3.peg.700, 657319.3.peg.647